iPae_1146_medium (maxm4/paSAmcs): Folate biosynthesis
Organism: Pseudomonas aeruginosa PAO1
16 reactions and 15 genes.

- NADP + Tetrahydrofolate ⇌ H+ + NADPH + Dihydrofolate in the cytoplasm. dihydrofolate reductase (irreversible) (EC 1.5.1.3), encoded by folA.
- H2O + GTP → H+ + Formate + 7,8-Dihydroneopterin 3'-triphosphate in the cytoplasm. GTP cyclohydrolase I (EC 3.5.4.16), encoded by folE1 or folE2.
- 7,8-Dihydroneopterin 3'-triphosphate ⇌ H+ + Triphosphate + 6-Pyruvoyltetrahydropterin in the cytoplasm. 6-pyruvoyltetrahydropterin synthase (EC 4.2.3.12), encoded by PA2666.
- 3 H2O + 7,8-Dihydroneopterin 3'-triphosphate → 3 H+ + 3 Phosphate + Dihydroneopterin in the cytoplasm. alkaline phosphatase (Dihydroneopterin) (EC 3.1.3.1), encoded by phoA.
- Dihydroneopterin ⇌ Glycolaldehyde + 6-hydroxymethyl dihydropterin in the cytoplasm. dihydroneopterin aldolase (EC 4.1.2.25), encoded by folB.
- ATP + 6-hydroxymethyl dihydropterin ⇌ AMP + 7,8-Dihydropterin pyrophosphate in the cytoplasm. 2-amino-4-hydroxy-6-hydroxymethyldihydropteridine diphosphokinase (EC 2.7.6.3), encoded by PA0583 or folK.
- 7,8-Dihydropterin pyrophosphate + ABEE → PPi + Dihydropteroate in the cytoplasm. dihydropteroate synthase (EC 2.5.1.15), encoded by folP.
- ATP + L-Glutamate + Dihydropteroate → H+ + Phosphate + ADP + Dihydrofolate in the cytoplasm. dihydrofolate synthase (EC 6.3.2.12, 6.3.2.17), encoded by folC.
- L-Glutamine + Chorismate ⇌ L-Glutamate + ADC in the cytoplasm. 4-amino-4-deoxychorismate synthase (EC 2.6.1.85), encoded by pabB.
- ADC → H+ + Pyruvate + ABEE in the cytoplasm. 4-aminobenzoate synthase (EC 4.1.3.38), encoded by pabC.
- ATP + L-Glutamate + Tetrahydrofolate ⇌ H+ + Phosphate + ADP + THF-L-glutamate in the cytoplasm. Tetrahydrofolate:L-glutamate gamma-ligase (ADP-forming) (EC 6.3.2.17), encoded by folC.
- H2O + dUMP → H+ + Phosphate + Deoxyuridine in the cytoplasm. 5'-nucleotidase (dUMP) (EC 3.1.3.5, 3.1.3.5), encoded by surE.
- H+ + NADPH + Dihydrobiopterin ⇌ NADP + Tetrahydrobiopterin in the cytoplasm. NADPH:6,7-dihydropteridine oxidoreductase (EC 1.5.1.34), no gene assigned.
- O2 + Tetrahydrobiopterin + L-Phenylalanine → L-Tyrosine + 4a-Hydroxytetrahydrobiopterin in the cytoplasm. phenylalanine 4-monooxygenase (EC 1.14.16.1), encoded by phhA.
- 4a-Hydroxytetrahydrobiopterin ⇌ H2O + Dihydrobiopterin in the cytoplasm. 4a-hydroxytetrahydrobiopterin dehydratase; (EC 4.2.1.96), encoded by phhB.
Boundary reactions, cytoplasm, leaves the system: THF-L-glutamate.

Genes: folA, PA0583, folK, folE1, folE2, folB, phhB, phhA, pabB, PA2666, pabC, folC, phoA, surE, folP